Path2Models BMID000000141226: Selenocompound metabolism
Organism: Desulfovibrio aespoeensis (strain ATCC 700646 / DSM 10631 / Aspo-2)
8 reactions and 12 genes.
The model assigns no subsystems; reactions are grouped by the KEGG pathway of their KEGG reaction, so a group may be only a fragment of its pathway. Arrows are two-way because the pipeline did not curate directions.

reaction | equation | compartment | EC | gene rule | PMID
Hydrogen selenide:NADP+ oxidoreductase | 2 H(+) + 3 H2O + 3 NADP(+) + hydrogen selenide <-> 5 H(+) + selenous acid + 3 NADPH | intracellular | 1.8.1.2, 1.8.1.9 | Daes_1343 or Daes_1823 | -
R09367 | H(+) + selenous acid + 4 glutathione <-> glutathione disulfide(2-) + 3 H2O + selenodiglutathione(2-) | intracellular | - | - | -
ATP:selenide, water phosphotransferase | H2O + ATP + hydrogen selenide <-> H(+) + selenophosphate + AMP + phosphate | intracellular | 2.7.9.3 | Daes_3077 or MetaCyc_GH9Z_3135_MONOMER | -
selenophosphate:L-seryl-tRNASec selenium transferase | H(+) + phosphate + L-selenocysteinyl-tRNA(Sec) <-> selenophosphate + L-seryl-tRNA(Sec) | intracellular | 2.9.1.1 | Daes_1152 or MetaCyc_GH9Z_1170_MONOMER | -
ATP:selenate adenylyltransferase | 2 H(+) + selenic acid + ATP <-> 2 H(+) + diphosphate(3-) + adenosine 5'-phosphoselenate | intracellular | 2.7.7.4 | Daes_3035 or MetaCyc_GH9Z_3093_MONOMER | -
Selenomethionine:tRNAMet ligase (AMP-forming) | diphosphate(3-) + AMP + Sem-tRNA(Met) <-> L-selenomethionine + ATP + tRNA(Met) | intracellular | 6.1.1.10 | Daes_1199 | -
5-methyltetrahydropteroyltri-L-glutamate:L-selenohomocysteine Se-methyltransferase | 5 H(+) + L-selenomethionine + tetrahydropteroyltri-L-glutamate(4-) <-> 5 H(+) + selenohomocysteine + 5-methyltetrahydropteroyltri-L-glutamate(4-) | intracellular | 2.1.1.13, 2.1.1.14 | Daes_2625 or Daes_3132 or MetaCyc_GH9Z_2678_MONOMER | -
methaneselenol:NADP+ oxidoreductase | 2 H2O + 2 NADP(+) + methylselenol <-> 2 H(+) + Methylselenic acid + 2 NADPH | intracellular | 1.8.1.9 | Daes_1343 or Daes_1823 | -

Genes: Daes_1343, Daes_1823, Daes_3077, MetaCyc_GH9Z_3135_MONOMER, Daes_1199, Daes_3035, MetaCyc_GH9Z_3093_MONOMER, Daes_1152, MetaCyc_GH9Z_1170_MONOMER, Daes_2625, Daes_3132, MetaCyc_GH9Z_2678_MONOMER